Lactobacillus ceti DSM 22408 (Tjmoutinho/Lactobacillus): One carbon pool by folate
Organism: Ligilactobacillus ceti DSM 22408
8 reactions and 5 genes.
The model file names no subsystems; reactions are grouped by the subsystem or pathway that their identifiers have in BiGG, VMH, KEGG or MetaCyc, so a group may be only a fragment of its pathway.

- NADP + 5-10-Methylenetetrahydrofolate ⇌ NADPH + 5-10-Methenyltetrahydrofolate in the cytosol. 5,10-methylenetetrahydrofolate:NADP+ oxidoreductase (EC 1.5.1.5), encoded by 1122146_._4_._peg_._650 and 1122146_._4_._peg_._650.
- H2O + 5-10-Methenyltetrahydrofolate ⇌ H+ + 10-Formyltetrahydrofolate in the cytosol. 5,10-Methenyltetrahydrofolate 5-hydrolase(decyclizing) (EC 3.5.4.9), encoded by 1122146_._4_._peg_._846 or (1122146_._4_._peg_._650 and 1122146_._4_._peg_._650).
- ATP + Formate + Tetrahydrofolate ⇌ ADP + Phosphate + 10-Formyltetrahydrofolate in the cytosol. Formate:tetrahydrofolate ligase (ADP-forming) (EC 6.3.4.3), encoded by 1122146_._4_._peg_._846.
- L-Glutamate + 5-Formyltetrahydrofolate ⇌ H+ + Tetrahydrofolate + N-Formyl-L-glutamate in the cytosol. 5-Formyltetrahydrofolate:L-glutamate N-formiminotransferase (EC 2.1.2.5), encoded by 1122146_._4_._peg_._562.
- NADP + Tetrahydrofolate ⇌ NADPH + H+ + Dihydrofolate in the cytosol. 5,6,7,8-Tetrahydrofolate:NADP+ oxidoreductase (EC 1.5.1.3), encoded by 1122146_._4_._peg_._768.
- NADP + Dihydrofolate ⇌ NADPH + H+ + Folate in the cytosol. Dihydrofolate:NADP+ oxidoreductase (EC 1.5.1.3), encoded by 1122146_._4_._peg_._768.
- ATP + 5-Formyltetrahydrofolate → ADP + Phosphate + 5-10-Methenyltetrahydrofolate in the cytosol. 5-Formyltetrahydrofolate cyclo-ligase (ADP-forming) (EC 6.3.3.2), encoded by 1122146_._4_._peg_._549.
- NADPH + H+ + 5-10-Methylenetetrahydrofolate → NADP + 5-Methyltetrahydrofolate in the cytosol. 5-methyltetrahydrofolate:NADP+ oxidoreductase (EC 1.5.1.20), no gene assigned.